Monobactam biosynthesis - Limosilactobacillus reuteri I5007
KEGG pathway lrt00261
Organism: Limosilactobacillus reuteri I5007 (Prokaryotes > Bacteria > Bacilli > Limosilactobacillus)
Genes are placed on KEGG's reference pathway by orthology. The organism may not use every step.
Class: Metabolism > Biosynthesis of other secondary metabolites

[Reactions]
L-Aspartate => 4-Phospho-L-aspartate. ATP + L-Aspartate <=> ADP + 4-Phospho-L-aspartate (R00480, EC 2.7.2.4). Catalysed by aspartate kinase: LRI_1295.
Pyruvate + L-Aspartate 4-semialdehyde => (2S,4S)-4-Hydroxy-2,3,4,5-tetrahydrodipicolinate. L-Aspartate 4-semialdehyde + Pyruvate <=> (2S,4S)-4-Hydroxy-2,3,4,5-tetrahydrodipicolinate + H2O (R10147, EC 4.3.3.7). Catalysed by 4-hydroxy-tetrahydrodipicolinate synthase: LRI_1291.
(2S,4S)-4-Hydroxy-2,3,4,5-tetrahydrodipicolinate => 2,3,4,5-Tetrahydrodipicolinate. 2,3,4,5-Tetrahydrodipicolinate + NAD+ + H2O <=> (2S,4S)-4-Hydroxy-2,3,4,5-tetrahydrodipicolinate + NADH + H+ (R04198, EC 1.17.1.8). Catalysed by 4-hydroxy-tetrahydrodipicolinate reductase: LRI_1290.
(2S,4S)-4-Hydroxy-2,3,4,5-tetrahydrodipicolinate => 2,3,4,5-Tetrahydrodipicolinate. 2,3,4,5-Tetrahydrodipicolinate + NADP+ + H2O <=> (2S,4S)-4-Hydroxy-2,3,4,5-tetrahydrodipicolinate + NADPH + H+ (R04199, EC 1.17.1.8). Catalysed by 4-hydroxy-tetrahydrodipicolinate reductase: LRI_1290.

[Other genes on the map]
LRI_1288: aspartate-semialdehyde dehydrogenase [K00133; EC 1.2.1.11]
